One subsystem of AGORA2 Salmonella enterica subsp enterica serovar Dublin str 3246, a genome-scale metabolic model of Salmonella enterica subsp enterica serovar Dublin str 3246, version 2.01: 13 reactions and 14 genes.

1. 3,4-Dihydroxy-2-butanone-4-phosphate synthase, EC 4.1.99.12
   D-ribulose 5-phosphate(2-) => 3,4-dihydroxy-2-butanone 4-phosphate + Formate + H+  (cytosol)
   Genes: 909945.3.3467_6.peg

2. riboflavin synthase, EC 2.5.1.9
   4-(1-D-Ribitylamino)-5-aminouracil + 3,4-dihydroxy-2-butanone 4-phosphate => 6,7-Dimethyl-8-(1-D-ribityl)lumazine + 2 H2O + phosphate  (cytosol)
   Genes: 909945.3.443_8.peg

3. riboflavin synthase, EC 2.5.1.9
   2 6,7-Dimethyl-8-(1-D-ribityl)lumazine => 4-(1-D-Ribitylamino)-5-aminouracil + Riboflavin  (cytosol)
   Genes: 909945.3.1883_10.peg

4. Riboflavin Kinase, EC 2.7.1.26
   ATP + Riboflavin => ADP + FMN + H+  (cytosol)
   Genes: 909945.3.47_17_19.peg

5. FMN Adenylyltransferase, EC 2.7.7.2
   ATP + FMN + H+ => FAD + Diphosphate  (cytosol)
   Genes: 909945.3.47_17_19.peg

6. diaminohydroxyphosphoribosylaminopryrimidine deaminase (25drapp), EC 3.5.4.26
   2,5-Diamino-6-(ribosylamino)-4-(3H)-pyrimidinone 5-phosphate + H2O + H+ => 5-Amino-6-(5-phosphoribosylamino)uracil + Ammonium  (cytosol)
   Genes: 909945.3.442_2_5.peg

7. 5-amino-6-(5-phosphoribosylamino)uracil reductase, EC 1.1.1.193
   5-Amino-6-(5-phosphoribosylamino)uracil + H+ + NADPH => 5-Amino-6-(5-phosphoribitylamino)uracil + NADP+  (cytosol)
   Genes: 909945.3.442_2_5.peg

8. pyrimidine phosphatase, EC 3.1.3.-
   5-Amino-6-(5-phosphoribitylamino)uracil + H2O => 4-(1-D-Ribitylamino)-5-aminouracil + phosphate  (cytosol)

9. Ferroxidase, EC 1.16.3.1
   4 Fe2+ + 4 H+ + O2 => 4 Fe3+ + 2 H2O  (cytosol)
   Genes: SD3246_RS11820

10. GTP cyclohydrolase II, EC 3.5.4.25
   GTP + 3 H2O => 2,5-Diamino-6-hydroxy-4-(5-phosphoribosylamino)-pyrimidine + Formate + 2 H+ + Diphosphate  (cytosol)
   Genes: 909945.3.1586.peg

11. diaminohydroxyphosphoribosylaminopyrimidine deaminase, EC 3.5.4.26
   2,5-Diamino-6-hydroxy-4-(5-phosphoribosylamino)-pyrimidine + H2O + H+ => 5-Amino-6-(5-phosphoribosylamino)uracil + Ammonium  (cytosol)
   Genes: SD3246_RS09765 and SD3246_RS09765

12. GTP diphosphokinase, EC 2.7.6.5
   ATP + GTP => AMP + Guanosine 3-diphosphate 5-triphosphate + H+  (cytosol)
   Genes: SD3246_RS21645 or SD3246_RS25340

13. 5-Nucleotidase (dTMP), EC 3.1.3.35, 3.1.3.5, 3.1.3.89
   H2O + NMN => phosphate + N-Ribosylnicotinamide  (cytosol)
   Genes: (SD3246_RS10140 or SD3246_RS26925 or SD3246_RS07995) or SD3246_RS27540

Genes: 909945.3.442_2_5.peg, 909945.3.3467_6.peg, SD3246_RS09765, SD3246_RS11820, 909945.3.47_17_19.peg, 909945.3.1586.peg, SD3246_RS21645, SD3246_RS25340, SD3246_RS10140, SD3246_RS26925, SD3246_RS07995, SD3246_RS27540, 909945.3.443_8.peg, 909945.3.1883_10.peg

Subsystem: Vitamin B2 metabolism